The Consensus Genome-Scale Metabolic Model of Yeast (kaistsystemsbiology/MEResource): N-Glycan biosynthesis
Organism: Saccharomyces cerevisiae S288C
20 reactions and 17 genes.
The model file names no subsystems; reactions are grouped by the subsystem or pathway that their identifiers have in BiGG, VMH, KEGG or MetaCyc, so a group may be only a fragment of its pathway.

1. dolichol phosphate transport
   dolichyl phosphate [cytoplasm] ⇌ dolichyl phosphate [endoplasmic reticulum]

2. UDP-N-acetyl-D-glucosamine:dolichyl-phosphate N-acetyl-D-glucosamine phosphotransferase, EC 2.7.8.15
   dolichyl phosphate + UDP-N-acetyl-alpha-D-glucosamine ⇌ N-Acetyl-D-glucosaminyldiphosphodolichol + UMP  (endoplasmic reticulum)
   Genes: ALG7 [YBR243C]

3. UDP-N-acetylglucosamine transferase subunit ALG14 (Asparagine-linked glycosylation protein 14), EC 2.4.1.141
   UDP-N-acetyl-alpha-D-glucosamine + N-Acetyl-D-glucosaminyldiphosphodolichol ⇌ H+ + UDP + N,N'-Chitobiosyldiphosphodolichol  (endoplasmic reticulum)
   Genes: ALG14 [YBR070C] and ALG13 [YGL047W]

4. Dolichyl-diphosphate phosphohydrolase, EC 3.6.1.43
   H+ + H2O + Dolichyl diphosphate ⇌ dolichyl phosphate + phosphate  (endoplasmic reticulum)
   Genes: CAX4 [YGR036C]

5. dolichyl beta-D-glucosyl phosphate:D-Glc-alpha-(1->3)-D-Glc-alpha-(1->3)-D-Man-alpha-(1->2)-D-Man-alpha-(1->2)-D-Man-alpha-(1->3)-[D-Man-alpha-(1->2)-D-Man-alpha-(1->3)-[D-Man-alpha-(1->2)-D-Man-alpha-(1->6)]-D-Man-alpha-(1->6)]-D-Man-beta-(1->4)-D-GlcNAc-beta-(1->4)-D-GlcNAc-diphosphodolichol alpha-1,2-glucosyltransferase, EC 2.4.1.256
   H+ + Dolichyl beta-D-glucosyl phosphate + G10599 ⇌ dolichyl phosphate + G00008  (endoplasmic reticulum)
   Genes: DIE2 [YGR227W]

6. Alpha-1,2-mannosyltransferase ALG9 (EC 2.4.1.259) (EC 2.4.1.261) (Asparagine-linked glycosylation protein 9) (Dol-P-Man:Man(6)GlcNAc(2)-PP-Dol alpha-1,2-mannosyltransferase) (Dol-P-Man:Man(8)GlcNAc(2)-PP-Dol alpha-1,2-mannosyltransferase)
   dolichyl D-mannosyl phosphate + G10595 ⇌ dolichyl phosphate + G10596  (endoplasmic reticulum)
   Genes: ALG9 [YNL219C]

7. Alpha-1,2-mannosyltransferase ALG9 (EC 2.4.1.259) (EC 2.4.1.261) (Asparagine-linked glycosylation protein 9) (Dol-P-Man:Man(6)GlcNAc(2)-PP-Dol alpha-1,2-mannosyltransferase) (Dol-P-Man:Man(8)GlcNAc(2)-PP-Dol alpha-1,2-mannosyltransferase)
   dolichyl D-mannosyl phosphate + G10597 ⇌ dolichyl phosphate + G00007  (endoplasmic reticulum)
   Genes: ALG9 [YNL219C]

8. Dol-P-Man:Man(7)GlcNAc(2)-PP-Dol alpha-1,6-mannosyltransferase (EC 2.4.1.260) (Asparagine-linked glycosylation protein 12) (Dolichyl-P-Man:Man(7)GlcNAc(2)-PP-dolichyl-alpha-1,6-mannosyltransferase) (Extracellular mutant protein 39) (Mannosyltransferase ALG12)
   dolichyl D-mannosyl phosphate + G10596 ⇌ dolichyl phosphate + G10597  (endoplasmic reticulum)
   Genes: ALG12 [YNR030W]

9. dolichyl beta-D-glucosyl phosphate:D-Man-alpha-(1->2)-D-Man-alpha-(1->2)-D-Man-alpha-(1->3)-[D-Man-alpha-(1->2)-D-Man-alpha-(1->3)-[D-Man-alpha-(1->2)-D-Man-alpha-(1->6)]-D-Man-alpha-(1->6)]-D-Man-beta-(1->4)-D-GlcNAc-beta-(1->4)-D-GlcNAc-diphosphodolichol alpha-1,3-glucosyltransferase, EC 2.4.1.267
   H+ + Dolichyl beta-D-glucosyl phosphate + G00007 ⇌ dolichyl phosphate + G10598  (endoplasmic reticulum)
   Genes: ALG6 [YOR002W]

10. dolichyl beta-D-glucosyl phosphate:D-Glc-alpha-(1->3)-D-Man-alpha-(1->2)-D-Man-alpha-(1->2)-D-Man-alpha-(1->3)-[D-Man-alpha-(1->2)-D-Man-alpha-(1->3)-[D-Man-alpha-(1->2)-D-Man-alpha-(1->6)]-D-Man-alpha-(1->6)]-D-Man-beta-(1->4)-D-GlcNAc-beta-(1->4)-D-GlcNAc-diphosphodolichol alpha-1,3-glucosyltransferase, EC 2.4.1.265
   H+ + Dolichyl beta-D-glucosyl phosphate + G10598 ⇌ dolichyl phosphate + G10599  (endoplasmic reticulum)
   Genes: ALG8 [YOR067C]

11. UDPglucose:dolichyl-phosphate beta-D-glucosyltransferase, EC 2.4.1.117
   dolichyl phosphate + UDP-D-glucose ⇌ 2 H+ + UDP + Dolichyl beta-D-glucosyl phosphate  (endoplasmic reticulum)
   Genes: ALG5 [YPL227C]

12. Dolichyl-diphosphooligosaccharide--protein glycosyltransferase subunit STT3 (Oligosaccharyl transferase subunit STT3) (EC 2.4.99.18)
   Protein asparagine + G00008 ⇌ H+ + Dolichyl diphosphate + G00009  (endoplasmic reticulum)
   Genes: STT3 [YGL022W]

13. Mannosyl-oligosaccharide glucosidase (EC 3.2.1.106) (Processing A-glucosidase I) (Glucosidase I)
   H2O + G00009 ⇌ G00171 + D-glucose  (endoplasmic reticulum)
   Genes: CWH41 [YGL027C]

14. Glucosidase 2 subunit alpha (EC 3.2.1.84) (Alpha-glucosidase II subunit alpha) (Glucosidase II subunit alpha) (Reversal of TOR2 lethality protein 2)
   H2O + G00171 ⇌ D-glucose + G00010  (endoplasmic reticulum)
   Genes: ROT2 [YBR229C]

15. Glucosidase 2 subunit alpha (EC 3.2.1.84) (Alpha-glucosidase II subunit alpha) (Glucosidase II subunit alpha) (Reversal of TOR2 lethality protein 2)
   H2O + G00010 ⇌ D-glucose + G00011  (endoplasmic reticulum)
   Genes: ROT2 [YBR229C]

16. Endoplasmic reticulum mannosyl-oligosaccharide 1,2-alpha-mannosidase (EC 3.2.1.113) (ER alpha-1,2-mannosidase) (Man(9)-alpha-mannosidase), EC 3.2.1.-
   4 H2O + G00011 ⇌ G00012 + 4 D-mannose  (endoplasmic reticulum)
   Genes: MNS1 [YJR131W] or MNL2 [YLR057W]

17. Alpha-1,3/1,6-mannosyltransferase ALG2 (EC 2.4.1.132) (EC 2.4.1.257) (Asparagine-linked glycosylation protein 2) (GDP-Man:Man(1)GlcNAc(2)-PP-Dol alpha-1,3-mannosyltransferase) (GDP-Man:Man(1)GlcNAc(2)-PP-dolichol mannosyltransferase) (GDP-Man:Man(2)GlcNAc(2)-PP-Dol alpha-1,6-mannosyltransferase)
   GDP-alpha-D-mannose + G00003 ⇌ H+ + GDP + G00004  (endoplasmic reticulum)
   Genes: ALG2 [YGL065C]

18. GDP-D-mannose:D-Man-alpha-(1->3)-D-Man-beta-(1->4)-D-GlcNAc-beta-(1->4)-D-GlcNAc-diphosphodolichol alpha-6-mannosyltransferase, EC 2.4.1.132, 2.4.1.257
   GDP-alpha-D-mannose + G00004 ⇌ H+ + GDP + G00005  (endoplasmic reticulum)
   Genes: ALG2 [YGL065C]

19. GDP-mannose:glycolipid 1,2-alpha-D-mannosyltransferase, EC 2.4.1.131
   2 GDP-alpha-D-mannose + G00005 ⇌ 2 H+ + 2 GDP + G10526  (endoplasmic reticulum)
   Genes: ALG11 [YNL048W]

20. GDP-mannose:glycolipid 1,2-alpha-D-mannosyltransferase, EC 2.4.1.131
   2 GDP-alpha-D-mannose + G10526 ⇌ 2 H+ + 2 GDP + G00006  (endoplasmic reticulum)
   Genes: ALG11 [YNL048W]

Genes: ALG14, ALG13, ROT2, ALG7, STT3, CWH41, ALG2, CAX4, DIE2, MNS1, MNL2, ALG11, ALG9, ALG12, ALG6, ALG8, ALG5